# Cardiolipin Biosynthesis CL(14:1(11Z)/18:1(9Z)/20:1(11Z)/20:1(11Z)) (PW010319)

Organism: Saccharomyces cerevisiae S288C
Source: YMDB

## Proteins
Probable 1-acyl-sn-glycerol-3-phosphate acyltransferase (SLC1, YDL052C, P33333); Glycerol-3-phosphate O-acyltransferase 1 (GPT1, YBL011W, P32784); Glycerol-3-phosphate O-acyltransferase 2 (GPT2, YKR067W, P36148); Lysophospholipid acyltransferase (ALE1, YOR175C, Q08548); CDP-diacylglycerol--glycerol-3-phosphate 3-phosphatidyltransferase (PGS1, YCL004W, P25578); Phosphatidate cytidylyltransferase (CDS1, YBR029C, P38221); Cardiolipin synthase (CRD1, YDL142C, Q07560); Lipase 5 (TGL5, YOR081C, Q12043); Lipase 4 (TGL4, YKR089C, P36165); Phosphatidylglycerophosphatase GEP4, mitochondrial (GEP4, YHR100C, P38812); Taz1p (N1NWI7); Cld1p (N1P9W4); Mitochondrial distribution and morphology protein 35 (MDM35, YKL053C-A, O60200); Mitochondrial distribution and morphology protein 10 (MDM10, YAL010C, P18409); Maintenance of mitochondrial morphology protein 1 (MMM1, YLL006W, P41800); Mitochondrial distribution and morphology protein 34 (MDM34, YGL219C, P53083); Phosphatidate cytidylyltransferase, mitochondrial (TAM41, YGR046W, P53230); Protein UPS1, mitochondrial (UPS1, YLR193C, Q05776); Lysophosphatidic acid:oleoyl-CoA acyltransferase 1 (LOA1, YPR139C, Q06508); Mitochondrial distribution and morphology protein 12 (MDM12, YOL009C, Q92328)

## Metabolites
Coenzyme A; Glycerol 3-phosphate; Pyrophosphate; LPA(16:0/0:0); Cytidine triphosphate; Palmityl-CoA; Dihydroxyacetone phosphate; Cytidine monophosphate; NADPH; NADP; hexadec-2-enoyl-CoA; palmitoyl-CoA; hydron; water; phosphate; PA(16:0/16:1(9Z)); CL(14:1(11Z)/18:1(9Z)/20:1(11Z)/20:1(11Z)); 1-MLCL(0:0/16:0/16:0/16:0); 2-MLCL(16:0/16:0/16:0/0:0); CDP-DG(14:1(11Z)/18:1(9Z)); CDP-DG(20:1(11Z)/20:1(11Z)); PA(14:1(11Z)/18:1(9Z)); PGP(14:1(11Z)/18:1(9Z)); PG(14:1(11Z)/18:1(9Z)); Glycerone phosphate

## Reactions of these enzymes among the pathway's metabolites
1. PA(14:1(11Z)/18:1(9Z)) + Hydrogen Ion + Cytidine triphosphate => Pyrophosphate + CDP-DG(14:1(11Z)/18:1(9Z)); enzyme: Phosphatidate cytidylyltransferase (CDS1), Phosphatidate cytidylyltransferase, mitochondrial (TAM41)
2. CDP-DG(14:1(11Z)/18:1(9Z)) + Glycerol 3-phosphate => PGP(14:1(11Z)/18:1(9Z)) + Hydrogen Ion + Cytidine monophosphate; enzyme: CDP-diacylglycerol--glycerol-3-phosphate 3-phosphatidyltransferase (PGS1)
3. PGP(14:1(11Z)/18:1(9Z)) + Water => Phosphate + PG(14:1(11Z)/18:1(9Z)); enzyme: Phosphatidylglycerophosphatase GEP4, mitochondrial (GEP4)
4. PG(14:1(11Z)/18:1(9Z)) + CDP-DG(20:1(11Z)/20:1(11Z)) => Cytidine monophosphate + Hydrogen Ion + CL(14:1(11Z)/18:1(9Z)/20:1(11Z)/20:1(11Z)); enzyme: Cardiolipin synthase (CRD1)
5. CL(14:1(11Z)/18:1(9Z)/20:1(11Z)/20:1(11Z)) => 1-MLCL(0:0/16:0/16:0/16:0); enzyme: Cld1p (N1P9W4)
6. 2-MLCL(16:0/16:0/16:0/0:0) => CL(14:1(11Z)/18:1(9Z)/20:1(11Z)/20:1(11Z)); enzyme: Taz1p (N1NWI7)